One subsystem of iJO1366 (dn8-bit/Muacc), a genome-scale metabolic model of Escherichia coli str. K-12 substr. MG1655: 14 reactions and 22 genes.

- Fumarate + H2O <-> L-Malate in the cytoplasm. fumarase (EC 4.2.1.2), encoded by (fumA [b1612] or fumB [b4122]) or fumC [b1611].
- NAD+ + L-Malate <-> H+ + Oxaloacetate + NADH in the cytoplasm. malate dehydrogenase (EC 1.1.1.37), encoded by mdh [b3236].
- Oxaloacetate + H2O + Acetyl-CoA -> Citrate + H+ + CoA in the cytoplasm. citrate synthase (EC 2.3.3.1, 2.3.3.16, 2.3.3.3), encoded by gltA [b0720].
- Citrate <-> H2O + cis-Aconitate in the cytoplasm. aconitase (half-reaction A, Citrate hydro-lyase) (EC 4.2.1.3), encoded by acnB [b0118] or acnA [b1276].
- H2O + cis-Aconitate <-> Isocitrate in the cytoplasm. aconitase (half-reaction B, Isocitrate hydro-lyase) (EC 4.2.1.3), encoded by acnB [b0118] or acnA [b1276].
- Isocitrate + NADP+ <-> NADPH + 2-Oxoglutarate + CO2 in the cytoplasm. isocitrate dehydrogenase (NADP) (EC 1.1.1.42), encoded by icd [b1136].
- CoA + NAD+ + 2-Oxoglutarate -> NADH + Succinyl-CoA + CO2 in the cytoplasm. 2-Oxogluterate dehydrogenase (EC 1.2.1.52, 1.2.4.2, 1.8.1.4), encoded by (lpd [b0116] and sucA [b0726]) and sucB [b0727].
- CoA + ATP + Succinate <-> Succinyl-CoA + Phosphate + ADP in the cytoplasm. succinyl-CoA synthetase (ADP-forming) (EC 6.2.1.5), encoded by sucC [b0728] and sucD [b0729].
- Citrate -> Oxaloacetate + Acetate in the cytoplasm. Citrate lyase (EC 4.1.3.6), encoded by ((citF [b0615] and citE [b0616]) and citD [b0617]) and citX [b0614].
- L-Malate + O2 <-> Oxaloacetate + Hydrogen peroxide in the cytoplasm. malate oxidase (EC 1.1.3.3), no gene assigned.
- L-Malate + Ubiquinone-8 -> Oxaloacetate + Ubiquinol-8 in the cytoplasm. Malate dehydrogenase (ubiquinone 8 as acceptor) (EC 1.1.99.16), encoded by mqo [b2210].
- Menaquinone 8 + L-Malate -> Menaquinol 8 + Oxaloacetate in the cytoplasm. Malate dehydrogenase (menaquinone 8 as acceptor) (EC 1.1.99.16), encoded by mqo [b2210].
- Fumarate + Menaquinol 8 -> Menaquinone 8 + Succinate in the cytoplasm. fumarate reductase (EC 1.3.99.1), encoded by ((frdD [b4151] and frdC [b4152]) and frdB [b4153]) and frdA [b4154].
- Fumarate + 2-Demethylmenaquinol 8 -> 2-Demethylmenaquinone 8 + Succinate in the cytoplasm. fumarate reductase (EC 1.3.99.1), encoded by ((frdD [b4151] and frdC [b4152]) and frdB [b4153]) and frdA [b4154].

Genes: sucC, sucD, gltA, fumA, fumB, fumC, mdh, mqo, acnB, acnA, lpd, sucA, sucB, icd, frdD, frdC, frdB, frdA, citF, citE, citD, citX

Subsystem: Citric Acid Cycle